Organism: Mus musculus
Category: Metabolic
Propagated by homology from PW034382

## Description
A triglyceride (TG, triacylglycerol, TAG, or triacylglyceride) is an ester derived from glycerol and three fatty acids. Triglycerides are the main constituents of body fat in humans and other animals, as well as vegetable fat. They are also present in the blood to enable the bidirectional transference of adipose fat and blood glucose from the liver, and are a major component of human skin oils (Wikipedia). De novo biosynthesis of triglycerides is also known as the phosphatidic acid pathway, and it is mainly associated with the liver and adipose tissue. All membrane-localized enzymes are coloured dark green in the image. First, dihydroxyacetone phosphate (or glycerone phosphate) from glycolysis is used by the cytosolic enzyme glycerol-3-phosphate dehydrogenase [NAD(+)] to synthesize sn-glycerol 3-phosphate. Second, the mitochondrial outer membrane enzyme glycerol-3-phosphate acyltransferase esterifies an acyl-group to the sn-1 position of sn-glycerol 3-phosphate to form 1-acyl-sn-glycerol 3-phosphate (lysophosphatidic acid or LPA). The next three steps are localized to the endoplasmic reticulum membrane. The enzyme 1-acyl-sn-glycerol-3-phosphate acyltransferase converts LPA into phosphatidic acid (1,2-diacyl-sn-glycerol 3-phosphate) by esterifying an acyl-group to the sn-2 position of the glycerol backbone. Next, magnesium-dependent phosphatidate phosphatase catalyzes the conversion of phosphatidic acid into diacylglycerol. Last, the enzyme diacylglycerol O-acyltransferase synthesizes triacylglycerol from diacylglycerol and a fatty acyl-CoA.

## Steps
1. NADH + Dihydroxyacetone phosphate + Hydrogen Ion => NAD + Glycerol 3-phosphate; catalyst: Glycerol-3-phosphate dehydrogenase [NAD(+)], cytoplasmic (Gpd1)
2. Nonadecanoyl-CoA + Glycerol 3-phosphate => Coenzyme A + LPA(19:0/0:0); catalyst: Glycerol-3-phosphate acyltransferase 1, mitochondrial (Gpam)
3. Transport: LPA(19:0/0:0) [Mitochondrial Outer Membrane] => LPA(19:0/0:0) [Endoplasmic Reticulum Membrane]
4. Anteisopentacosanoyl-CoA + LPA(19:0/0:0) => Coenzyme A + PA(19:0/a-25:0); catalyst: 1-acyl-sn-glycerol-3-phosphate acyltransferase beta (Agpat2)
5. Water + PA(19:0/a-25:0) => DG(19:0/a-25:0/0:0) + Phosphate; catalyst: Phosphatidate phosphatase LPIN1 (Lpin1)
6. DG(19:0/a-25:0/0:0) + Pentadecanoyl-CoA => Coenzyme A + TG(19:0/a-25:0/15:0); catalyst: Diacylglycerol O-acyltransferase 1 (Dgat1)

## Linked pathways
Glycolysis via Dihydroxyacetone phosphate

## Proteins
Diacylglycerol O-acyltransferase 1 (Dgat1, Q9Z2A7); Glycerol-3-phosphate acyltransferase 1, mitochondrial (Gpam, Q61586); Phosphatidate phosphatase LPIN1 (Lpin1, Q91ZP3); 1-acyl-sn-glycerol-3-phosphate acyltransferase beta (Agpat2, Q8K3K7); Glycerol-3-phosphate dehydrogenase [NAD(+)], cytoplasmic (Gpd1, P13707)

## Metabolites
Anteisopentacosanoyl-CoA; Coenzyme A; DG(19:0/a-25:0/0:0); Dihydroxyacetone phosphate; Glycerol 3-phosphate; Hydrogen Ion; LPA(19:0/0:0); NAD; NADH; Nonadecanoyl-CoA; PA(19:0/a-25:0); Pentadecanoyl-CoA; Phosphate; TG(19:0/a-25:0/15:0); Water

## References
PMID 8944226

Pathway: De Novo Triacylglycerol Biosynthesis TG(19:0/a-25:0/15:0) (SMP0101687, PW102727)